Lactobacillus helveticus H10 (Tjmoutinho/Lactobacillus): Lysine biosynthesis
Organism: Lactobacillus helveticus H10
7 reactions and 4 genes.
The model file names no subsystems; reactions are grouped by the subsystem or pathway that their identifiers have in BiGG, VMH, KEGG or MetaCyc, so a group may be only a fragment of its pathway.

1. N6-Acetyl-LL-2,6-diaminoheptanedioate amidohydrolase (rxn01972_c), EC 3.5.1.47
   H2O + N-acetyl-LL-2,6-diaminopimelate ⇌ Acetate + LL-2,6-Diaminopimelate  (cytosol)
   Genes: 767462_._3_._peg_._1426

2. LL-2,6-Diaminoheptanedioate 2-epimerase (rxn01974_c), EC 5.1.1.7
   LL-2,6-Diaminopimelate ⇌ meso-2,6-Diaminopimelate  (cytosol)
   Genes: 767462_._3_._peg_._1430

3. meso-2,6-diaminoheptanedioate carboxy-lyase (L-lysine-forming) (rxn00313_c), EC 4.1.1.20
   H+ + meso-2,6-Diaminopimelate → CO2 + L-Lysine  (cytosol)
   Genes: 767462_._3_._peg_._1428

4. UDP-N-acetylmuramoyl-L-alanyl-D-glutamate:(L)-meso-2,6-diaminoheptanedioate gamma-ligase (ADP-forming) (rxn02011_c), EC 6.3.2.13
   ATP + meso-2,6-Diaminopimelate + UDP-N-acetylmuramoyl-L-alanyl-D-glutamate → ADP + Phosphate + H+ + UDP-N-acetylmuramoyl-L-alanyl-D-gamma-glutamyl-meso-2-6-diaminopimelate  (cytosol)

5. UDP-N-acetylmuramoyl-L-alanyl-D-glutamyl-meso-2,6-diaminoheptanedioate:D-alanyl-D-alanine ligase(ADP-forming) (rxn03164_c), EC 6.3.2.10, 6.3.2.15
   ATP + Ala-Ala + UDP-N-acetylmuramoyl-L-alanyl-D-gamma-glutamyl-meso-2-6-diaminopimelate → ADP + Phosphate + H+ + UDP-N-acetylmuramoyl-L-alanyl-D-glutamyl-6-carboxy-L-lysyl-D-alanyl- D-alanine  (cytosol)

6. rxn03012 (rxn03012_c), EC 3.5.99.-
   L-2-Amino-6-oxopimelate → H2O + H+ + tetrahydrodipicolinate  (cytosol)

7. Acetyl-CoA:L-2,3,4,5-tetrahydrodipicolinate N2-acetyltransferase (rxn03030_c), EC 2.3.1.89
   H2O + Acetyl-CoA + tetrahydrodipicolinate ⇌ CoA + L-2-Acetamido-6-oxopimelate  (cytosol)
   Genes: 767462_._3_._peg_._1427

Genes: 767462_._3_._peg_._1427, 767462_._3_._peg_._1430, 767462_._3_._peg_._1426, 767462_._3_._peg_._1428